modelSCE_PHO (edkerk/pcSecYeastSpecies): Reactions with no subsystem (part 7 of 121)
Organism: Saccharomyces cerevisiae S288C
21266 reactions and 874 genes.

1215. glycine-cleavage complex (lipoylprotein)
   NAD + dihydrolipoylprotein => H+ + NADH + lipoylprotein  (mitochondrion)
   Genes: GCV3 [YAL044C] and GCV1 [YDR019C] and LPD1 [YFL018C] and GCV2 [YMR189W]

1216. glycine-cleavage complex (lipoylprotein)
   H+ + L-glycine + lipoylprotein => carbon dioxide + S(8)-aminomethyldihydrolipoylprotein  (mitochondrion)
   Genes: GCV3 [YAL044C] and GCV1 [YDR019C] and LPD1 [YFL018C] and GCV2 [YMR189W]

1217. octanoyl-[acp]:sulfur sulfurtransferase
   2 L-methionine + Lipoyl-[acp] + 2 5'-Deoxyadenosine => 2 S-adenosyl-L-methionine + octanoyl-ACP + 2 Sulfur donor  (mitochondrion)
   Genes: LIP5 [YOR196C]

1218. octanoyl-[acp]:sulfur sulfurtransferase
   2 S-adenosyl-L-methionine + octanoyl-ACP + 2 Sulfur donor => 2 L-methionine + Lipoyl-[acp] + 2 5'-Deoxyadenosine  (mitochondrion)
   Genes: LIP5 [YOR196C]

1219. B-ketoacyl-ACP synthase (acetoacetyl-ACP)
   H+ + acetyl-ACP + carboxyacetyl-ACP => carbon dioxide + ACP1 + acetoacetyl-ACP  (mitochondrion)
   Genes: CEM1 [YER061C] and ACP1 [YKL192C]

1220. 3-oxoacyl-ACP reductase (3-hydroxybutanoyl-ACP)
   H+ + NADPH + acetoacetyl-ACP => NADP(+) + 3-hydroxybutanoyl-ACP  (mitochondrion)
   Genes: OAR1 [YKL055C]

1221. aldehyde dehydrogenase (acetylaldehyde, NADP)
   H2O + NADP(+) + acetaldehyde => 2 H+ + NADPH + acetate  (mitochondrion)
   Genes: ALD4 [YOR374W]

1222. succinyl-CoA:acetate CoA transferase
   succinyl-CoA + acetate => acetyl-CoA + succinate  (mitochondrion)
   Genes: ACH1 [YBL015W]

1223. acetyl-CoA hydrolase
   H2O + acetyl-CoA => H+ + coenzyme A + acetate  (mitochondrion)
   Genes: ACH1 [YBL015W]

1224. O3-acetyl-L-serine:hydrogen-sulfide 2-amino-2-carboxyethyltransferase; O3-acetyl-L-serine acetate-lyase (adding hydrogen sulfide)
   acetate + L-cysteine => O-acetyl-L-serine + hydrogen sulfide  (mitochondrion)
   Genes: MCY1 [YGR012W]

1225. O3-acetyl-L-serine:hydrogen-sulfide 2-amino-2-carboxyethyltransferase; O3-acetyl-L-serine acetate-lyase (adding hydrogen sulfide)
   O-acetyl-L-serine + hydrogen sulfide => acetate + L-cysteine  (mitochondrion)
   Genes: MCY1 [YGR012W]

1226. L-cysteine:sulfur-acceptor sulfurtransferase
   (sulfur carrier)-H + L-cysteine => L-alanine + (sulfur carrier)-SH  (mitochondrion)
   Genes: NFS1 [YCL017C]

1227. L-cysteine:sulfur-acceptor sulfurtransferase
   L-alanine + (sulfur carrier)-SH => (sulfur carrier)-H + L-cysteine  (mitochondrion)
   Genes: NFS1 [YCL017C]

1228. citrate synthase
   H2O + acetyl-CoA + oxaloacetate => H+ + coenzyme A + citrate  (mitochondrion)
   Genes: CIT1 [YNR001C]

1229. citrate to cis-aconitate(3-)
   citrate => H2O + cis-aconitate  (mitochondrion)
   Genes: ACO1 [YLR304C]

1230. cis-aconitate(3-) to isocitrate
   H2O + cis-aconitate => isocitrate  (mitochondrion)
   Genes: ACO1 [YLR304C]

1231. cis-aconitate(3-) to isocitrate
   isocitrate => H2O + cis-aconitate  (mitochondrion)
   Genes: ACO1 [YLR304C]

1232. citrate to cis-aconitate(3-)
   H2O + cis-aconitate => citrate  (mitochondrion)
   Genes: ACO1 [YLR304C]

1233. citrate hydroxymutase
   citrate => isocitrate  (mitochondrion)
   Genes: ACO2 [YJL200C] Closed in the default model.

1234. isocitrate dehydrogenase (NAD+)
   NAD + isocitrate => NADH + carbon dioxide + 2-oxoglutarate  (mitochondrion)
   Genes: IDH1 [YNL037C] and IDH2 [YOR136W]

1235. valine transaminase, mitochondiral
   2-oxoglutarate + L-valine => L-glutamate + 3-methyl-2-oxobutanoate  (mitochondrion)
   Genes: BAT1 [YHR208W]

1236. valine transaminase, mitochondiral
   L-glutamate + 3-methyl-2-oxobutanoate => 2-oxoglutarate + L-valine  (mitochondrion)
   Genes: BAT1 [YHR208W]

1237. homocitrate synthase
   H2O + acetyl-CoA + 2-oxoglutarate => H+ + coenzyme A + homocitrate  (mitochondrion)
   Genes: LYS21 [YDL131W]

1238. 2-methylcitrate dehydratase
   homocitrate => H2O + but-1-ene-1,2,4-tricarboxylic acid  (mitochondrion)
   Genes: LYS4 [YDR234W]

1239. 2-methylcitrate dehydratase
   H2O + but-1-ene-1,2,4-tricarboxylic acid => homocitrate  (mitochondrion)
   Genes: LYS4 [YDR234W]

1240. homoacontinate hydratase
   H2O + but-1-ene-1,2,4-tricarboxylic acid => homoisocitrate  (mitochondrion)
   Genes: ACO2 [YJL200C]

1241. homoacontinate hydratase
   homoisocitrate => H2O + but-1-ene-1,2,4-tricarboxylic acid  (mitochondrion)
   Genes: ACO2 [YJL200C]

1242. homoacontinate hydratase
   H2O + but-1-ene-1,2,4-tricarboxylic acid => homoisocitrate  (mitochondrion)
   Genes: LYS4 [YDR234W]

1243. homoacontinate hydratase
   homoisocitrate => H2O + but-1-ene-1,2,4-tricarboxylic acid  (mitochondrion)
   Genes: LYS4 [YDR234W]

1244. homoisocitrate dehydrogenase
   NAD + homoisocitrate => H+ + NADH + carbon dioxide + 2-oxoadipic acid  (mitochondrion)
   Genes: LYS12 [YIL094C]

1245. homocitrate synthase
   H2O + acetyl-CoA + 2-oxoglutarate => H+ + coenzyme A + homocitrate  (mitochondrion)
   Genes: LYS20 [YDL182W]

1246. Deaminated glutathione amidase (dGSH amidase) (EC 3.5.1.-) (Nitrilase homolog 1)
   2-oxoglutarate + L-cysteinylglycine => H2O + N-(4-oxoglutarate)-L-cysteinylglycine  (mitochondrion)
   Genes: NIT2 [YJL126W]

1247. Deaminated glutathione amidase (dGSH amidase) (EC 3.5.1.-) (Nitrilase homolog 1)
   H2O + N-(4-oxoglutarate)-L-cysteinylglycine => 2-oxoglutarate + L-cysteinylglycine  (mitochondrion)
   Genes: NIT2 [YJL126W]

1248. valyl-tRNA synthetase
   ATP + L-valine + tRNA(Val) => AMP + diphosphate + Val-tRNA(Val)  (mitochondrion)
   Genes: VAS1 [YGR094W]

1249. N-acteylglutamate synthase
   L-glutamate + acetyl-CoA => H+ + coenzyme A + N-acetyl-L-glutamate  (mitochondrion)
   Genes: ARG2 [YJL071W]

1250. acetylglutamate kinase
   ATP + N-acetyl-L-glutamate => ADP + N-acetyl-L-gamma-glutamyl phosphate  (mitochondrion)
   Genes: ARG56 [YER069W]

1251. N-acetyl-g-glutamyl-phosphate reductase
   H+ + NADPH + N-acetyl-L-gamma-glutamyl phosphate => phosphate + NADP(+) + 2-acetamido-5-oxopentanoate  (mitochondrion)
   Genes: ARG56 [YER069W]

1252. aldehyde dehydrogenase (indole-3-acetaldehyde, NADP)
   H2O + NADP(+) + indol-3-ylacetaldehyde => 2 H+ + NADPH + indole-3-acetate  (mitochondrion)
   Genes: ALD5 [YER073W]

1253. aldehyde dehydrogenase (indole-3-acetaldehyde, NADP)
   H2O + NADP(+) + indol-3-ylacetaldehyde => 2 H+ + NADPH + indole-3-acetate  (mitochondrion)
   Genes: ALD4 [YOR374W]

1254. malic enzyme (NADP)
   NADP(+) + (S)-malate => pyruvate + carbon dioxide + NADPH  (mitochondrion)
   Genes: MAE1 [YKL029C]

1255. 2-aceto-2-hydroxybutanoate synthase
   pyruvate + H+ + 2-oxobutanoate => (S)-2-acetyl-2-hydroxybutanoate + carbon dioxide  (mitochondrion)
   Genes: ILV6 [YCL009C] and ILV2 [YMR108W]

1256. ketol-acid reductoisomerase (2-aceto-2-hydroxybutanoate)
   H+ + (S)-2-acetyl-2-hydroxybutanoate + NADPH => NADP(+) + (2R,3R)-2,3-dihydroxy-3-methylpentanoate  (mitochondrion)
   Genes: ILV5 [YLR355C]

1257. dihydroxy-acid dehydratase (2,3-dihydroxy-3-methylpentanoate)
   (2R,3R)-2,3-dihydroxy-3-methylpentanoate => H2O + (S)-3-methyl-2-oxopentanoate  (mitochondrion)
   Genes: ILV3 [YJR016C]

1258. isocitrate dehydrogenase
   NADP(+) + isocitrate => carbon dioxide + NADPH + 2-oxoglutarate  (mitochondrion)
   Genes: IDP1 [YDL066W]

1259. 2-aceto-2-hydroxybutanoate synthase
   pyruvate + H+ + 2-oxobutanoate => (S)-2-acetyl-2-hydroxybutanoate + carbon dioxide  (mitochondrion)
   Genes: ILV2 [YMR108W]

1260. acetolactate synthase
   2 pyruvate + H+ => carbon dioxide + 2-acetyllactic acid  (mitochondrion)
   Genes: ILV6 [YCL009C] and ILV2 [YMR108W]

1261. acetohydroxy acid isomeroreductase
   H+ + 2-acetyllactic acid + NADPH => (R)-2,3-dihydroxy-3-methylbutanoate + NADP(+)  (mitochondrion)
   Genes: ILV5 [YLR355C]

1262. dihydroxy-acid dehydratase (2,3-dihydroxy-3-methylbutanoate)
   (R)-2,3-dihydroxy-3-methylbutanoate => H2O + 3-methyl-2-oxobutanoate  (mitochondrion)
   Genes: ILV3 [YJR016C]

1263. acetolactate synthase
   2 pyruvate + H+ => carbon dioxide + 2-acetyllactic acid  (mitochondrion)
   Genes: ILV2 [YMR108W]

1264. pyruvate dehydrogenase
   pyruvate + NAD + coenzyme A => NADH + carbon dioxide + acetyl-CoA  (mitochondrion)
   Genes: PDB1 [YBR221C] and PDA1 [YER178W] and LPD1 [YFL018C] and PDX1 [YGR193C] and LAT1 [YNL071W]

1265. citrate synthase
   H2O + acetyl-CoA + oxaloacetate => H+ + coenzyme A + citrate  (mitochondrion)
   Genes: CIT3 [YPR001W]

1266. hydroxymethylglutaryl CoA synthase
   H2O + acetyl-CoA + acetoacetyl-CoA => H+ + coenzyme A + 3-hydroxy-3-methylglutaryl-CoA  (mitochondrion)
   Genes: ERG13 [YML126C]

1267. N-acteylglutamate synthase
   L-glutamate + acetyl-CoA => H+ + coenzyme A + N-acetyl-L-glutamate  (mitochondrion)
   Genes: ARG7 [YMR062C]

1268. N-acteylglutamate synthase
   H+ + coenzyme A + N-acetyl-L-glutamate => L-glutamate + acetyl-CoA  (mitochondrion)
   Genes: ARG2 [YJL071W]

1269. succinyl-CoA:acetate CoA transferase
   acetyl-CoA + succinate => succinyl-CoA + acetate  (mitochondrion)
   Genes: ACH1 [YBL015W]

1270. 5-aminolevulinate synthase
   H+ + L-glycine + succinyl-CoA => carbon dioxide + coenzyme A + 5-aminolevulinate  (mitochondrion)
   Genes: HEM1 [YDR232W]

1271. succinate-CoA ligase (ADP-forming)
   phosphate + succinyl-CoA + ADP => ATP + coenzyme A + succinate  (mitochondrion)
   Genes: LSC2 [YGR244C] and LSC1 [YOR142W]

1272. fumarate reductase
   FAD + succinate => fumarate + FADH2  (mitochondrion)
   Genes: FRD1 [YEL047C]

1273. fumarase
   H2O + fumarate => (S)-malate  (mitochondrion)
   Genes: FUM1 [YPL262W]

1274. fumarase
   (S)-malate => H2O + fumarate  (mitochondrion)
   Genes: FUM1 [YPL262W]

1275. fumarate reductase
   fumarate + FADH2 => FAD + succinate  (mitochondrion)
   Genes: FRD1 [YEL047C]

1276. succinate dehydrogenase (ubiquinone-6)
   ubiquinone-6 + succinate => ubiquinol-6 + fumarate  (mitochondrion)
   Genes: SDH4 [YDR178W] and SDH9 [YJL045W] and SDH3 [YKL141W] and SDH2 [YLL041C]

1277. succinate dehydrogenase (ubiquinone-6)
   ubiquinol-6 + fumarate => ubiquinone-6 + succinate  (mitochondrion)
   Genes: SDH4 [YDR178W] and SDH9 [YJL045W] and SDH3 [YKL141W] and SDH2 [YLL041C]

1278. succinate dehydrogenase (ubiquinone-6)
   ubiquinone-6 + succinate => ubiquinol-6 + fumarate  (mitochondrion)
   Genes: SDH4 [YDR178W] and SDH3 [YKL141W] and SDH1 [YKL148C] and SDH2 [YLL041C]

1279. succinate dehydrogenase (ubiquinone-6)
   ubiquinol-6 + fumarate => ubiquinone-6 + succinate  (mitochondrion)
   Genes: SDH4 [YDR178W] and SDH3 [YKL141W] and SDH1 [YKL148C] and SDH2 [YLL041C]

1280. succinate dehydrogenase (ubiquinone-6)
   ubiquinone-6 + succinate => ubiquinol-6 + fumarate  (mitochondrion)
   Genes: SHH4 [YLR164W] and SDH9 [YJL045W] and SDH3 [YKL141W] and SDH2 [YLL041C]

1281. succinate dehydrogenase (ubiquinone-6)
   ubiquinol-6 + fumarate => ubiquinone-6 + succinate  (mitochondrion)
   Genes: SHH4 [YLR164W] and SDH9 [YJL045W] and SDH3 [YKL141W] and SDH2 [YLL041C]

1282. succinate:NAD+ oxidoreductase
   NAD + succinate => H+ + NADH + fumarate  (mitochondrion)
   Genes: OSM1 [YJR051W]

1283. succinate:NAD+ oxidoreductase
   H+ + NADH + fumarate => NAD + succinate  (mitochondrion)
   Genes: OSM1 [YJR051W] Closed in the default model.

1284. malate dehydrogenase
   NAD + (S)-malate => H+ + NADH + oxaloacetate  (mitochondrion)
   Genes: MDH1 [YKL085W]

1285. 2-methylcitrate synthase
   H2O + oxaloacetate + propionyl-CoA => H+ + coenzyme A + 2-methylcitrate  (mitochondrion)
   Genes: CIT3 [YPR001W]

1286. aconitase
   2-methylcitrate => (2S,3R)-3-hydroxybutane-1,2,3-tricarboxylic acid  (mitochondrion)
   Genes: PDH1 [YPR002W]

1287. aconitase
   (2S,3R)-3-hydroxybutane-1,2,3-tricarboxylic acid => 2-methylcitrate  (mitochondrion)
   Genes: PDH1 [YPR002W]

1288. methylisocitrate lyase
   (2S,3R)-3-hydroxybutane-1,2,3-tricarboxylic acid => pyruvate + succinate  (mitochondrion)
   Genes: ICL2 [YPR006C]

1289. malate dehydrogenase
   H+ + NADH + oxaloacetate => NAD + (S)-malate  (mitochondrion)
   Genes: MDH1 [YKL085W]

1290. malic enzyme (NAD)
   NAD + (S)-malate => pyruvate + NADH + carbon dioxide  (mitochondrion)
   Genes: MAE1 [YKL029C]

1291. ornithine transacetylase
   L-glutamate + N(2)-acetyl-L-ornithine => N-acetyl-L-glutamate + ornithine  (mitochondrion)
   Genes: ARG7 [YMR062C]

1292. N-acteylglutamate synthase
   H+ + coenzyme A + N-acetyl-L-glutamate => L-glutamate + acetyl-CoA  (mitochondrion)
   Genes: ARG7 [YMR062C]

1293. citrate hydroxymutase
   isocitrate => citrate  (mitochondrion)
   Genes: ACO2 [YJL200C] Closed in the default model.

1294. spontaneous cis-aconitate(3-) to trans-aconitate
   cis-aconitate <=> trans-aconitate  (mitochondrion)

1295. 3-hydroxyacyl-thioester dehydratase (trans-but-2-enoyl-ACP)
   3-hydroxybutanoyl-ACP => H2O + trans-but-2-enoyl-ACP  (mitochondrion)
   Genes: HTD2 [YHR067W]

1296. 3-hydroxyacyl-thioester dehydratase (trans-but-2-enoyl-ACP)
   H2O + trans-but-2-enoyl-ACP => 3-hydroxybutanoyl-ACP  (mitochondrion)
   Genes: HTD2 [YHR067W]

1297. enoyl-ACP reductase (butanoyl-ACP)
   H+ + NADPH + trans-but-2-enoyl-ACP => NADP(+) + butanoyl-ACP  (mitochondrion)
   Genes: ETR1 [YBR026C]

1298. B-ketoacyl-ACP synthase (3-oxo-hexanoyl-ACP)
   H+ + carboxyacetyl-ACP + butanoyl-ACP => carbon dioxide + ACP1 + 3-oxo-hexanoyl-ACP  (mitochondrion)
   Genes: CEM1 [YER061C] and ACP1 [YKL192C]

1299. 3-oxoacyl-ACP reductase (3-hydroxyhexanoyl-ACP)
   H+ + NADPH + 3-oxo-hexanoyl-ACP => NADP(+) + 3-hydroxyhexanoyl-ACP  (mitochondrion)
   Genes: OAR1 [YKL055C]

1300. 3-hydroxyacyl-thioester dehydratase (trans-hex-2-enoyl-ACP)
   3-hydroxyhexanoyl-ACP => H2O + trans-hex-2-enoyl-ACP  (mitochondrion)
   Genes: HTD2 [YHR067W]

1301. 3-hydroxyacyl-thioester dehydratase (trans-hex-2-enoyl-ACP)
   H2O + trans-hex-2-enoyl-ACP => 3-hydroxyhexanoyl-ACP  (mitochondrion)
   Genes: HTD2 [YHR067W]

1302. enoyl-ACP reductase (hexanoyl-ACP)
   H+ + NADPH + trans-hex-2-enoyl-ACP => NADP(+) + hexanoyl-ACP  (mitochondrion)
   Genes: ETR1 [YBR026C]

1303. B-ketoacyl-ACP synthase (3-oxo-octanoyl-ACP)
   H+ + carboxyacetyl-ACP + hexanoyl-ACP => carbon dioxide + ACP1 + 3-oxo-octanoyl-ACP  (mitochondrion)
   Genes: CEM1 [YER061C] and ACP1 [YKL192C]

1304. 3-oxoacyl-ACP reductase (3-hydroxyoctanoyl-ACP)
   H+ + NADPH + 3-oxo-octanoyl-ACP => NADP(+) + 3-hydroxyoctanoyl-ACP  (mitochondrion)
   Genes: OAR1 [YKL055C]

1305. 3-hydroxyacyl-thioester dehydratase (trans-oct-2-enoyl-ACP)
   3-hydroxyoctanoyl-ACP => H2O + trans-oct-2-enoyl-ACP  (mitochondrion)
   Genes: HTD2 [YHR067W]

1306. 3-hydroxyacyl-thioester dehydratase (trans-oct-2-enoyl-ACP)
   H2O + trans-oct-2-enoyl-ACP => 3-hydroxyoctanoyl-ACP  (mitochondrion)
   Genes: HTD2 [YHR067W]

1307. enoyl-ACP reductase (octanoyl-ACP)
   H+ + NADPH + trans-oct-2-enoyl-ACP => NADP(+) + octanoyl-ACP  (mitochondrion)
   Genes: ETR1 [YBR026C]

1308. tetrahydrofolate aminomethyltransferase
   H2O + 5,10-methenyl-THF => H+ + 5-formyltetrahydrofolic acid  (mitochondrion)
   Genes: GCV3 [YAL044C] and GCV1 [YDR019C] and LPD1 [YFL018C] and GCV2 [YMR189W]

1309. 5-formethyltetrahydrofolate cyclo-ligase
   ATP + 5-formyltetrahydrofolic acid => phosphate + ADP + 5,10-methenyl-THF  (mitochondrion)
   Genes: FAU1 [YER183C]

1310. glycine-cleavage complex (lipoamide)
   NAD + dihydrolipoamide => H+ + NADH + lipoamide  (mitochondrion)
   Genes: KGD2 [YDR148C] and LPD1 [YFL018C] and KGD1 [YIL125W]

1311. Aspartyl-tRNA synthetase
   ATP + L-aspartate + tRNA(Asp) => AMP + diphosphate + Asp-tRNA(Asp)  (mitochondrion)
   Genes: MSD1 [YPL104W]

1312. isoleucyl-tRNA synthetase
   ATP + L-isoleucine + tRNA(Ile) => AMP + diphosphate + Ile-tRNA(Ile)  (mitochondrion)
   Genes: ISM1 [YPL040C]

1313. leucyl-tRNA synthetase
   ATP + L-leucine + tRNA(Leu) => AMP + diphosphate + Leu-tRNA(Leu)  (mitochondrion)
   Genes: NAM2 [YLR382C]

1314. 3',5'-cyclic-nucleotide phosphodiesterase
   H2O + 3',5'-cyclic dAMP => H+ + dAMP  (cytoplasm)
   Genes: PDE2 [YOR360C]

1315. 3',5'-cyclic-nucleotide phosphodiesterase
   H2O + 3',5'-cyclic IMP => H+ + IMP  (cytoplasm)
   Genes: PDE2 [YOR360C]

1316. 3',5'-cyclic-nucleotide phosphodiesterase
   H2O + 3',5'-cyclic GMP => H+ + GMP  (cytoplasm)
   Genes: PDE2 [YOR360C]

1317. 3',5'-cyclic-nucleotide phosphodiesterase
   H2O + 3',5'-cyclic CMP => H+ + CMP  (cytoplasm)
   Genes: PDE2 [YOR360C]

1318. 3-hexaprenyl-4,5-dihydroxybenzoate hydroxylase
   3-hexaprenyl-4-hydroxybenzoic acid + 0.5 oxygen => 3-hexaprenyl-4,5-dihydroxybenzoic acid  (cytoplasm)
   Genes: YAH1 [YPL252C]

1319. 3-hexaprenyl-4,5-dihydroxybenzoate hydroxylase
   3-hexaprenyl-4-hydroxybenzoic acid + 0.5 oxygen => 3-hexaprenyl-4,5-dihydroxybenzoic acid  (cytoplasm)
   Genes: ARH1 [YDR376W]

1320. 4-hydroxy-L-threonine synthase
   H2O + 4-(phosphonooxy)-L-threonine => phosphate + 4-hydroxy-L-threonine  (cytoplasm)
   Genes: THR4 [YCR053W]

1321. 4-hydroxybenzoate formation
   H2O + 4-hydroxybenzoyl-CoA => H+ + coenzyme A + 4-hydroxybenzoate  (mitochondrion)

1322. hydroxybenzoate octaprenyltransferase
   4-hydroxybenzoate + hexaprenyl diphosphate => diphosphate + 3-hexaprenyl-4-hydroxybenzoic acid  (mitochondrion)
   Genes: COQ2 [YNR041C]

1323. 5'-nucleotidase (CMP)
   H2O + CMP => phosphate + cytidine  (cytoplasm)
   Genes: PHM8 [YER037W]

1324. cytidine deaminase
   H+ + H2O + cytidine => ammonium + uridine  (cytoplasm)
   Genes: CDD1 [YLR245C]

1325. cytidine kinase (GTP)
   cytidine + GTP => H+ + CMP + GDP  (cytoplasm)
   Genes: URK1 [YNR012W]

1326. 5'-nucleotidase (CMP)
   H2O + CMP => phosphate + cytidine  (cytoplasm)
   Genes: SDT1 [YGL224C]

1327. 5-formethyltetrahydrofolate cyclo-ligase
   ATP + 5-formyltetrahydrofolic acid => phosphate + ADP + 5,10-methenyl-THF  (cytoplasm)
   Genes: FAU1 [YER183C]

1328. acetyl-CoA synthetase nuclear
   acetate + ATP + coenzyme A => acetyl-CoA + AMP + diphosphate  (nucleus)
   Genes: ACS2 [YLR153C]

1329. homocitrate synthase
   acetyl-CoA + 2-oxoglutarate + H2O => coenzyme A + H+ + homocitrate  (nucleus)
   Genes: LYS21 [YDL131W]

1330. homocitrate synthase
   acetyl-CoA + 2-oxoglutarate + H2O => coenzyme A + H+ + homocitrate  (nucleus)
   Genes: LYS20 [YDL182W]

1331. acid phosphatase (secreted)
   FMN + H2O => phosphate + riboflavin  (extracellular)
   Genes: PHO5 [YBR093C]

1332. acid phosphatase (secreted)
   FMN + H2O => phosphate + riboflavin  (extracellular)
   Genes: PHO11 [YAR071W]

1333. acid phosphatase (secreted)
   FMN + H2O => phosphate + riboflavin  (extracellular)
   Genes: PHO3 [YBR092C]

1334. acid phosphatase (secreted)
   FMN + H2O => phosphate + riboflavin  (extracellular)
   Genes: PHO12 [YHR215W]

1335. acyl carrier protein synthase
   H2O + coenzyme A => 2 H+ + adenosine 3',5'-bismonophosphate + pantetheine 4'-phosphate  (mitochondrion)
   Genes: PPT2 [YPL148C]

1336. panthetheine-phosphate adenylyltransferase
   H+ + ATP + pantetheine 4'-phosphate => diphosphate + 3'-dephospho-CoA  (mitochondrion)

1337. dephospho-CoA kinase
   ATP + 3'-dephospho-CoA => H+ + coenzyme A + ADP  (mitochondrion)
   Genes: CAB5 [YDR196C]

1338. acyl-CoA oxidase (hexacosanoyl-CoA)
   oxygen + hexacosanoyl-CoA => hydrogen peroxide + trans-hexacos-2-enoyl-CoA  (peroxisome)
   Genes: POX1 [YGL205W]

1339. 2-enoyl-CoA hydratase (3-hydroxyhexacosanoyl-CoA)
   trans-hexacos-2-enoyl-CoA + H2O => (S)-3-hydroxyhexacosanoyl-CoA  (peroxisome)
   Genes: FOX2 [YKR009C]

1340. 3-hydroxyacyl-CoA dehydrogenase (3-oxohexacosanoyl-CoA)
   NAD + (S)-3-hydroxyhexacosanoyl-CoA => H+ + NADH + 3-oxohexacosanoyl-CoA  (peroxisome)
   Genes: FOX2 [YKR009C]

1341. acetyl-CoA C-acyltransferase (tetracosanoyl-CoA)
   coenzyme A + 3-oxohexacosanoyl-CoA => acetyl-CoA + tetracosanoyl-CoA  (peroxisome)
   Genes: POT1 [YIL160C]

1342. carnitine O-acetyltransferase
   acetyl-CoA + (R)-carnitine => coenzyme A + O-acetylcarnitine  (peroxisome)
   Genes: CAT2 [YML042W]

1343. citrate synthase, peroxisomal
   acetyl-CoA + oxaloacetate + H2O => H+ + coenzyme A + citrate  (peroxisome)
   Genes: CIT2 [YCR005C]

1344. malate synthase
   acetyl-CoA + H2O + glyoxylate => H+ + coenzyme A + (S)-malate  (peroxisome)
   Genes: MLS1 [YNL117W]

1345. malate dehydrogenase, peroxisomal
   NAD + (S)-malate => H+ + NADH + oxaloacetate  (peroxisome)
   Genes: MDH3 [YDL078C]

1346. aspartate transaminase
   L-glutamate + oxaloacetate => 2-oxoglutarate + L-aspartate  (peroxisome)
   Genes: AAT2 [YLR027C]

1347. aspartate transaminase
   2-oxoglutarate + L-aspartate => L-glutamate + oxaloacetate  (peroxisome)
   Genes: AAT2 [YLR027C]

1348. tyrosine transaminase
   L-glutamate + 3-(4-hydroxyphenyl)pyruvate => 2-oxoglutarate + L-tyrosine  (peroxisome)
   Genes: AAT2 [YLR027C]

1349. L-erythro-4-hydroxyglutamate:2-oxoglutarate aminotransferase
   2-oxoglutarate + erythro-4-hydroxy-L-glutamic acid => L-glutamate + 4-hydroxy-2-oxoglutarate  (peroxisome)
   Genes: AAT2 [YLR027C]

1350. malate dehydrogenase, peroxisomal
   H+ + NADH + oxaloacetate => NAD + (S)-malate  (peroxisome)
   Genes: MDH3 [YDL078C]

1351. acyl-CoA oxidase (tetracosanoyl-CoA)
   tetracosanoyl-CoA + oxygen => hydrogen peroxide + trans-tetracos-2-enoyl-CoA  (peroxisome)
   Genes: POX1 [YGL205W]

1352. 2-enoyl-CoA hydratase (3-hydroxytetracosanoyl-CoA)
   H2O + trans-tetracos-2-enoyl-CoA => (R)-3-hydroxytetracosanoyl-CoA  (peroxisome)
   Genes: FOX2 [YKR009C]

1353. 3-hydroxyacyl-CoA dehydrogenase (3-oxotetracosanoyl-CoA)
   NAD + (R)-3-hydroxytetracosanoyl-CoA => H+ + NADH + 3-oxotetracosanoyl-CoA  (peroxisome)
   Genes: FOX2 [YKR009C]

1354. acetyl-CoA C-acyltransferase (docosanoyl-CoA)
   coenzyme A + 3-oxotetracosanoyl-CoA => acetyl-CoA + docosanoyl-CoA  (peroxisome)
   Genes: POT1 [YIL160C]

1355. acyl-CoA oxidase (docosanoyl-CoA)
   oxygen + docosanoyl-CoA => hydrogen peroxide + trans-docos-2-enoyl-CoA  (peroxisome)
   Genes: POX1 [YGL205W]

1356. 2-enoyl-CoA hydratase (3-hydroxydocosanoyl-CoA)
   H2O + trans-docos-2-enoyl-CoA => (R)-3-hydroxydocosanoyl-CoA  (peroxisome)
   Genes: FOX2 [YKR009C]

1357. 3-hydroxyacyl-CoA dehydrogenase (3-oxodocosanoyl-CoA)
   NAD + (R)-3-hydroxydocosanoyl-CoA => H+ + NADH + 3-oxodocosanoyl-CoA  (peroxisome)
   Genes: FOX2 [YKR009C]

1358. acetyl-CoA C-acyltransferase (icosanoyl-CoA)
   coenzyme A + 3-oxodocosanoyl-CoA => acetyl-CoA + icosanoyl-CoA  (peroxisome)
   Genes: POT1 [YIL160C]

1359. acyl-CoA oxidase (icosanoyl-CoA)
   oxygen + icosanoyl-CoA => hydrogen peroxide + trans-icos-2-enoyl-CoA  (peroxisome)
   Genes: POX1 [YGL205W]

1360. 2-enoyl-CoA hydratase (3-hydroxyicosanoyl-CoA)
   H2O + trans-icos-2-enoyl-CoA => (R)-3-hydroxyicosanoyl-CoA  (peroxisome)
   Genes: FOX2 [YKR009C]

1361. 3-hydroxyacyl-CoA dehydrogenase (3-oxoicosanoyl-CoA)
   NAD + (R)-3-hydroxyicosanoyl-CoA => H+ + NADH + 3-oxoicosanoyl-CoA  (peroxisome)
   Genes: FOX2 [YKR009C]

1362. acetyl-CoA C-acyltransferase (stearoyl-CoA)
   coenzyme A + 3-oxoicosanoyl-CoA => acetyl-CoA + stearoyl-CoA  (peroxisome)
   Genes: POT1 [YIL160C]

1363. acyl-CoA oxidase (octadecanoyl-CoA)
   oxygen + stearoyl-CoA => hydrogen peroxide + trans-octadec-2-enoyl-CoA  (peroxisome)
   Genes: POX1 [YGL205W]

1364. 2-enoyl-CoA hydratase (3-hydroxyoctadecanoyl-CoA)
   trans-octadec-2-enoyl-CoA + H2O => 3-hydroxyoctadecanoyl-CoA  (peroxisome)
   Genes: FOX2 [YKR009C]

1365. 3-hydroxyacyl-CoA dehydrogenase (3-oxooctadecanoyl-CoA)
   NAD + 3-hydroxyoctadecanoyl-CoA => H+ + NADH + 3-oxooctadecanoyl-CoA  (peroxisome)
   Genes: FOX2 [YKR009C]

1366. acetyl-CoA C-acyltransferase (palmitoyl-CoA)
   3-oxooctadecanoyl-CoA + coenzyme A => acetyl-CoA + palmitoyl-CoA  (peroxisome)
   Genes: POT1 [YIL160C]

1367. acyl-CoA oxidase (hexadecanoyl-CoA)
   palmitoyl-CoA + oxygen => hydrogen peroxide + hexadec-2-enoyl-CoA  (peroxisome)
   Genes: POX1 [YGL205W]

1368. 2-enoyl-CoA hydratase (3-hydroxyhexadecanoyl-CoA)
   hexadec-2-enoyl-CoA + H2O => (S)-3-hydroxypalmitoyl-CoA  (peroxisome)
   Genes: FOX2 [YKR009C]

1369. 3-hydroxyacyl-CoA dehydrogenase (3-oxohexadecanoyl-CoA)
   NAD + (S)-3-hydroxypalmitoyl-CoA => H+ + NADH + 3-oxopalmitoyl-CoA  (peroxisome)
   Genes: FOX2 [YKR009C]

1370. acetyl-CoA C-acyltransferase (myristoyl-CoA)
   coenzyme A + 3-oxopalmitoyl-CoA => acetyl-CoA + myristoyl-CoA  (peroxisome)
   Genes: POT1 [YIL160C]

1371. acyl-CoA oxidase (tetradecanoyl-CoA)
   myristoyl-CoA + oxygen => hydrogen peroxide + trans-tetradec-2-enoyl-CoA  (peroxisome)
   Genes: POX1 [YGL205W]

1372. 2-enoyl-CoA hydratase (3-hydroxytetradecanoyl-CoA)
   trans-tetradec-2-enoyl-CoA + H2O => (S)-3-hydroxytetradecanoyl-CoA  (peroxisome)
   Genes: FOX2 [YKR009C]

1373. 3-hydroxyacyl-CoA dehydrogenase (3-oxotetradecanoyl-CoA)
   (S)-3-hydroxytetradecanoyl-CoA + NAD => 3-oxotetradecanoyl-CoA + H+ + NADH  (peroxisome)
   Genes: FOX2 [YKR009C]

1374. acetyl-CoA C-acyltransferase (lauroyl-CoA)
   3-oxotetradecanoyl-CoA + coenzyme A => acetyl-CoA + lauroyl-CoA  (peroxisome)
   Genes: POT1 [YIL160C]

1375. acyl-CoA oxidase (dodecanoyl-CoA)
   lauroyl-CoA + oxygen => hydrogen peroxide + trans-dodec-2-enoyl-CoA  (peroxisome)
   Genes: POX1 [YGL205W]

1376. 2-enoyl-CoA hydratase (3-hydroxydodecanoyl-CoA)
   trans-dodec-2-enoyl-CoA + H2O => (R)-3-hydroxylauroyl-CoA  (peroxisome)
   Genes: FOX2 [YKR009C]

1377. 3-hydroxyacyl-CoA dehydrogenase (3-oxododecanoyl-CoA)
   NAD + (R)-3-hydroxylauroyl-CoA => H+ + NADH + 3-oxolauroyl-CoA  (peroxisome)
   Genes: FOX2 [YKR009C]

1378. acetyl-CoA C-acyltransferase (decanoyl-CoA)
   coenzyme A + 3-oxolauroyl-CoA => acetyl-CoA + decanoyl-CoA  (peroxisome)
   Genes: POT1 [YIL160C]

1379. acyl-CoA oxidase (decanoyl-CoA)
   decanoyl-CoA + oxygen => hydrogen peroxide + trans-dec-2-enoyl-CoA  (peroxisome)
   Genes: POX1 [YGL205W]

1380. 2-enoyl-CoA hydratase (3-hydroxydecanoyl-CoA)
   trans-dec-2-enoyl-CoA + H2O => (R)-3-hydroxydecanoyl-CoA  (peroxisome)
   Genes: FOX2 [YKR009C]

1381. 3-hydroxyacyl-CoA dehydrogenase (3-oxodecanoyl-CoA)
   NAD + (R)-3-hydroxydecanoyl-CoA => H+ + NADH + 3-oxodecanoyl-CoA  (peroxisome)
   Genes: FOX2 [YKR009C]

1382. acetyl-CoA C-acyltransferase (octanoyl-CoA)
   coenzyme A + 3-oxodecanoyl-CoA => acetyl-CoA + octanoyl-CoA  (peroxisome)
   Genes: POT1 [YIL160C]

1383. fatty-acid--CoA ligase (octanoate)
   octanoyl-CoA + AMP + diphosphate => coenzyme A + ATP + octanoate  (peroxisome)
   Genes: FAA2 [YER015W]

1384. fatty-acid--CoA ligase (octanoate)
   coenzyme A + ATP + octanoate => octanoyl-CoA + AMP + diphosphate  (peroxisome)
   Genes: FAA2 [YER015W]

1385. peroxisomal acyl-CoA thioesterase
   octanoyl-CoA + H2O => H+ + coenzyme A + octanoate  (peroxisome)
   Genes: TES1 [YJR019C]

1386. acyl-CoA oxidase (octanoyl-CoA)
   octanoyl-CoA + oxygen => hydrogen peroxide + trans-oct-2-enoyl-CoA  (peroxisome)
   Genes: POX1 [YGL205W]

1387. 2-enoyl-CoA hydratase (3-hydroxyoctanoyl-CoA)
   H2O + trans-oct-2-enoyl-CoA => (R)-3-hydroxyoctanoyl-CoA  (peroxisome)
   Genes: FOX2 [YKR009C]

1388. 3-hydroxyacyl-CoA dehydrogenase (3-oxooctanoyl-CoA)
   NAD + (R)-3-hydroxyoctanoyl-CoA => H+ + NADH + 3-oxooctanoyl-CoA  (peroxisome)
   Genes: FOX2 [YKR009C]

1389. acetyl-CoA C-acyltransferase (hexanoyl-CoA)
   coenzyme A + 3-oxooctanoyl-CoA => acetyl-CoA + hexanoyl-CoA  (peroxisome)
   Genes: POT1 [YIL160C]

1390. peroxisomal acyl-CoA thioesterase (6:0)
   H2O + hexanoyl-CoA => H+ + coenzyme A + hexanoate  (peroxisome)
   Genes: TES1 [YJR019C]

1391. acyl-CoA oxidase (hexanoyl-CoA)
   oxygen + hexanoyl-CoA => hydrogen peroxide + trans-hex-2-enoyl-CoA  (peroxisome)
   Genes: POX1 [YGL205W]

1392. 2-enoyl-CoA hydratase (3-hydroxyhexanoyl-CoA)
   H2O + trans-hex-2-enoyl-CoA => (R)-3-hydroxyhexanoyl-CoA  (peroxisome)
   Genes: FOX2 [YKR009C]

1393. 3-hydroxyacyl-CoA dehydrogenase (3-oxohexanoyl-CoA)
   NAD + (R)-3-hydroxyhexanoyl-CoA => H+ + NADH + 3-oxohexanoyl-CoA  (peroxisome)
   Genes: FOX2 [YKR009C]

1394. acetyl-CoA C-acyltransferase (butanoyl-CoA)
   coenzyme A + 3-oxohexanoyl-CoA => acetyl-CoA + butanoyl-CoA  (peroxisome)
   Genes: POT1 [YIL160C]

1395. peroxisomal acyl-CoA thioesterase (4:0)
   H2O + butanoyl-CoA => H+ + coenzyme A + butyrate  (peroxisome)
   Genes: TES1 [YJR019C]

1396. acyl-CoA oxidase (butanoyl-CoA)
   oxygen + butanoyl-CoA => hydrogen peroxide + but-2-enoyl-CoA  (peroxisome)
   Genes: POX1 [YGL205W]

1397. 2-enoyl-CoA hydratase (3-hydroxybutanoyl-CoA)
   H2O + but-2-enoyl-CoA => (R)-3-hydroxybutanoyl-CoA  (peroxisome)
   Genes: FOX2 [YKR009C]

1398. 3-hydroxyacyl-CoA dehydrogenase (3-oxobutanoyl-CoA)
   NAD + (R)-3-hydroxybutanoyl-CoA => H+ + NADH + acetoacetyl-CoA  (peroxisome)
   Genes: FOX2 [YKR009C]

1399. acetyl-CoA C-acyltransferase (acetyl-CoA)
   coenzyme A + acetoacetyl-CoA => 2 acetyl-CoA  (peroxisome)
   Genes: POT1 [YIL160C]

1400. fatty-acid--CoA ligase (decanoate)
   decanoyl-CoA + AMP + diphosphate => coenzyme A + ATP + decanoate  (peroxisome)
   Genes: FAA2 [YER015W]

1401. fatty-acid--CoA ligase (decanoate)
   coenzyme A + ATP + decanoate => decanoyl-CoA + AMP + diphosphate  (peroxisome)
   Genes: FAA2 [YER015W]

1402. peroxisomal acyl-CoA thioesterase
   decanoyl-CoA + H2O => H+ + coenzyme A + decanoate  (peroxisome)
   Genes: TES1 [YJR019C]

1403. fatty-acid--CoA ligase (dodecanoate)
   lauroyl-CoA + AMP + diphosphate => coenzyme A + ATP + laurate  (peroxisome)
   Genes: FAA2 [YER015W]

1404. fatty-acid--CoA ligase (dodecanoate)
   coenzyme A + ATP + laurate => lauroyl-CoA + AMP + diphosphate  (peroxisome)
   Genes: FAA2 [YER015W]

1405. peroxisomal acyl-CoA thioesterase
   lauroyl-CoA + H2O => H+ + coenzyme A + laurate  (peroxisome)
   Genes: TES1 [YJR019C]

1406. fatty-acid--CoA ligase (tetradecanoate)
   myristoyl-CoA + AMP + diphosphate => coenzyme A + ATP + myristate  (peroxisome)
   Genes: FAA2 [YER015W]

1407. fatty-acid--CoA ligase (tetradecanoate)
   coenzyme A + ATP + myristate => myristoyl-CoA + AMP + diphosphate  (peroxisome)
   Genes: FAA2 [YER015W]

1408. peroxisomal acyl-CoA thioesterase
   myristoyl-CoA + H2O => H+ + coenzyme A + myristate  (peroxisome)
   Genes: TES1 [YJR019C]

1409. fatty-acid--CoA ligase (hexadecanoate)
   palmitoyl-CoA + AMP + diphosphate => coenzyme A + ATP + palmitate  (peroxisome)
   Genes: FAA2 [YER015W]

1410. fatty-acid--CoA ligase (hexadecanoate)
   coenzyme A + ATP + palmitate => palmitoyl-CoA + AMP + diphosphate  (peroxisome)
   Genes: FAA2 [YER015W]

1411. peroxisomal acyl-CoA thioesterase
   palmitoyl-CoA + H2O => H+ + coenzyme A + palmitate  (peroxisome)
   Genes: TES1 [YJR019C]

1412. peroxisomal acyl-CoA thioesterase
   stearoyl-CoA + H2O => H+ + coenzyme A + stearate  (peroxisome)
   Genes: TES1 [YJR019C]

1413. fatty-acid--CoA ligase (octadecanoate), peroxisome
   coenzyme A + ATP + stearate => stearoyl-CoA + AMP + diphosphate  (peroxisome)
   Genes: FAA2 [YER015W]

1414. fatty-acid--CoA ligase (octadecanoate), peroxisome
   stearoyl-CoA + AMP + diphosphate => coenzyme A + ATP + stearate  (peroxisome)
   Genes: FAA2 [YER015W]

1415. adenosine monophosphate deaminase
   H+ + H2O + AMP => ammonium + IMP  (cytoplasm)
   Genes: AMD1 [YML035C]

1416. adenylate cyclase
   ATP => 3',5'-cyclic AMP + diphosphate  (cytoplasm)
   Genes: CYR1 [YJL005W]

1417. 3',5'-cyclic-nucleotide phosphodiesterase
   H2O + 3',5'-cyclic AMP => H+ + AMP  (cytoplasm)
   Genes: PDE1 [YGL248W]

1418. 3',5'-cyclic-nucleotide phosphodiesterase
   H2O + 3',5'-cyclic AMP => H+ + AMP  (cytoplasm)
   Genes: PDE2 [YOR360C]

1419. adenylate kinase
   AMP + ATP => 2 ADP  (cytoplasm)
   Genes: FAP7 [YDL166C]

1420. adenylate kinase
   AMP + ATP => 2 ADP  (cytoplasm)
   Genes: ADK1 [YDR226W]

1421. adenylate kinase
   AMP + ATP => 2 ADP  (mitochondrion)
   Genes: ADK2 [YER170W]

1422. adenylate kinase (GTP)
   AMP + GTP => ADP + GDP  (mitochondrion)
   Genes: ADK2 [YER170W]

1423. adenylate kinase (GTP)
   ADP + GDP => AMP + GTP  (mitochondrion)
   Genes: ADK2 [YER170W]

1424. ADP-ribose 2,3-cyclic phosphodiesterase
   H+ + H2O + 2',3'-cyclic AMP => adenosine 2'-phosphate  (cytoplasm)
   Genes: CPD1 [YGR247W]

1425. alkaline phosphatase
   H2O + adenosine 2'-phosphate => phosphate + adenosine  (cytoplasm)

1426. mitochondrial alcohol dehydrogenase
   H+ + NADH + acetaldehyde => NAD + ethanol  (mitochondrion)
   Genes: ADH4 [YGL256W]

1427. mitochondrial alcohol dehydrogenase
   H+ + NADH + acetaldehyde => NAD + ethanol  (mitochondrion)
   Genes: ADH3 [YMR083W]

1428. aldehyde dehydrogenase (2-methylbutanol, NAD)
   H+ + NADH + 2-methylbutanal => NAD + 2-methylbutanol  (mitochondrion)
   Genes: ADH4 [YGL256W]

1429. aldehyde dehydrogenase (2-methylbutanol, NAD)
   H+ + NADH + 2-methylbutanal => NAD + 2-methylbutanol  (mitochondrion)
   Genes: ADH3 [YMR083W]

1430. aldehyde dehydrogenase (2-phenylethanol, NAD)
   H+ + NADH + phenylacetaldehyde => NAD + 2-phenylethanol  (mitochondrion)
   Genes: ADH4 [YGL256W]

1431. aldehyde dehydrogenase (2-phenylethanol, NAD)
   H+ + NADH + phenylacetaldehyde => NAD + 2-phenylethanol  (mitochondrion)
   Genes: ADH3 [YMR083W]

1432. aldehyde dehydrogenase (acetylaldehyde, NAD)
   H2O + NAD + acetaldehyde => 2 H+ + NADH + acetate  (mitochondrion)
   Genes: ALD4 [YOR374W]

1433. aldehyde dehydrogenase (indole-3-acetaldehyde, NAD)
   H2O + NAD + indol-3-ylacetaldehyde => 2 H+ + NADH + indole-3-acetate  (mitochondrion)
   Genes: ALD4 [YOR374W]

1434. aldehyde dehydrogenase (isoamyl alcohol, NAD)
   H+ + NADH + 3-methylbutanal => NAD + isoamylol  (mitochondrion)
   Genes: ADH4 [YGL256W]

1435. aldehyde dehydrogenase (isoamyl alcohol, NAD)
   H+ + NADH + 3-methylbutanal => NAD + isoamylol  (mitochondrion)
   Genes: ADH3 [YMR083W]

1436. aldehyde dehydrogenase (isobutyl alcohol, NAD)
   H+ + NADH + isobutyraldehyde => NAD + isobutanol  (mitochondrion)
   Genes: ADH4 [YGL256W]

1437. aldehyde dehydrogenase (isobutyl alcohol, NAD)
   H+ + NADH + isobutyraldehyde => NAD + isobutanol  (mitochondrion)
   Genes: ADH3 [YMR083W]

1438. aldehyde dehydrogenase (tryptophol, NAD)
   H+ + NADH + indol-3-ylacetaldehyde => NAD + tryptophol  (mitochondrion)
   Genes: ADH4 [YGL256W]

1439. aldehyde dehydrogenase (tryptophol, NAD)
   H+ + NADH + indol-3-ylacetaldehyde => NAD + tryptophol  (mitochondrion)
   Genes: ADH3 [YMR083W]

1440. alpha 1,2-mannosyltransferase
   beta-D-mannosyldiacetylchitobiosyldiphosphodolichol + GDP-alpha-D-mannose => alpha-D-mannosyl-beta-D-mannosyldiacetylchitobiosyldiphosphodolichol + GDP + H+  (Golgi)
   Genes: KTR4 [YBR199W]

1441. alpha 1,2-mannosyltransferase
   beta-D-mannosyldiacetylchitobiosyldiphosphodolichol + GDP-alpha-D-mannose => alpha-D-mannosyl-beta-D-mannosyldiacetylchitobiosyldiphosphodolichol + GDP + H+  (Golgi)
   Genes: KTR3 [YBR205W]

1442. alpha 1,2-mannosyltransferase
   beta-D-mannosyldiacetylchitobiosyldiphosphodolichol + GDP-alpha-D-mannose => alpha-D-mannosyl-beta-D-mannosyldiacetylchitobiosyldiphosphodolichol + GDP + H+  (Golgi)
   Genes: KRE2 [YDR483W]

1443. alpha 1,2-mannosyltransferase
   beta-D-mannosyldiacetylchitobiosyldiphosphodolichol + GDP-alpha-D-mannose => alpha-D-mannosyl-beta-D-mannosyldiacetylchitobiosyldiphosphodolichol + GDP + H+  (Golgi)
   Genes: YUR1 [YJL139C]

1444. alpha 1,2-mannosyltransferase
   beta-D-mannosyldiacetylchitobiosyldiphosphodolichol + GDP-alpha-D-mannose => alpha-D-mannosyl-beta-D-mannosyldiacetylchitobiosyldiphosphodolichol + GDP + H+  (Golgi)
   Genes: KTR2 [YKR061W]

1445. alpha 1,2-mannosyltransferase
   beta-D-mannosyldiacetylchitobiosyldiphosphodolichol + GDP-alpha-D-mannose => alpha-D-mannosyl-beta-D-mannosyldiacetylchitobiosyldiphosphodolichol + GDP + H+  (Golgi)
   Genes: KTR5 [YNL029C]

1446. alpha 1,2-mannosyltransferase
   beta-D-mannosyldiacetylchitobiosyldiphosphodolichol + GDP-alpha-D-mannose => alpha-D-mannosyl-beta-D-mannosyldiacetylchitobiosyldiphosphodolichol + GDP + H+  (Golgi)
   Genes: KTR1 [YOR099W]

1447. alpha 1,2-mannosyltransferase
   beta-D-mannosyldiacetylchitobiosyldiphosphodolichol + GDP-alpha-D-mannose => alpha-D-mannosyl-beta-D-mannosyldiacetylchitobiosyldiphosphodolichol + GDP + H+  (Golgi)
   Genes: KTR6 [YPL053C]

1448. alpha,alpha-trehalase
   H2O + trehalose => 2 D-glucose  (vacuole)
   Genes: ATH1 [YPR026W]

1449. alpha,alpha-trehalase
   H2O + trehalose => 2 D-glucose  (vacuole)
   Genes: NTH2 [YBR001C]

1450. alpha-glucosidase
   H2O + maltose => 2 D-glucose  (cytoplasm)
   Genes: MAL32 [YBR299W]

1451. alpha-glucosidase
   H2O + maltose => 2 D-glucose  (cytoplasm)
   Genes: IMA1 [YGR287C]

1452. alpha-glucosidase
   H2O + maltose => 2 D-glucose  (cytoplasm)
   Genes: MAL12 [YGR292W]

1453. alpha-glucosidase
   H2O + maltose => 2 D-glucose  (cytoplasm)
   Genes: IMA3 [YIL172C]

1454. alpha-glucosidase
   H2O + maltose => 2 D-glucose  (cytoplasm)
   Genes: IMA5 [YJL216C]

1455. alpha-glucosidase
   H2O + maltose => 2 D-glucose  (cytoplasm)
   Genes: IMA4 [YJL221C]

1456. amidase
   H2O + 4-guanidinobutanamide => ammonium + 4-guanidinobutanoic acid  (cytoplasm)
   Genes: AMD2 [YDR242W]

1457. amidase
   H2O + 4-guanidinobutanamide => ammonium + 4-guanidinobutanoic acid  (cytoplasm)
   Genes: HER2 [YMR293C]

1458. Aminobutyraldehyde dehydrogenase
   H2O + NAD + 4-aminobutanal => 2 H+ + NADH + gamma-aminobutyrate  (mitochondrion)
   Genes: ALD4 [YOR374W]

1459. Ap4A hydrolase
   2 H+ + 2 ADP => H2O + P(1),P(4)-bis(5'-adenosyl) tetraphosphate  (cytoplasm)
   Genes: HNT2 [YDR305C]

1460. Ap4A hydrolase
   H2O + P(1),P(4)-bis(5'-adenosyl) tetraphosphate => 2 H+ + 2 ADP  (cytoplasm)
   Genes: HNT2 [YDR305C]

1461. arabinose reductase
   H+ + NADPH + L-arabinose => NADP(+) + L-arabinitol  (cytoplasm)
   Genes: GRE3 [YHR104W]

1462. L-arabinitol:NAD+ 4-oxidoreductase (L-xylulose-forming)
   NAD + L-arabinitol => H+ + NADH + L-xylulose  (cytoplasm)

1463. arginyl-tRNA synthetase
   ATP + L-arginine + tRNA(Arg) => AMP + diphosphate + Arg-tRNA(Arg)  (mitochondrion)
   Genes: MSR1 [YHR091C]

1464. asparaginyl-tRNA synthetase, miotchondrial
   ATP + L-asparagine + tRNA(Asn) => AMP + diphosphate + Asn-tRNA(Asn)  (mitochondrion)
   Genes: SLM5 [YCR024C]

1465. ATP adenylyltransferase
   H+ + ADP + ATP => phosphate + P(1),P(4)-bis(5'-adenosyl) tetraphosphate  (cytoplasm)
   Genes: APA2 [YDR530C]

1466. ATP adenylyltransferase
   H+ + ADP + GTP => phosphate + P1-(5'-adenosyl),P4-(5'-guanosyl) tetraphosphate  (cytoplasm)
   Genes: APA1 [YCL050C]

1467. ATP adenylyltransferase
   H+ + GDP + GTP => phosphate + P(1),P(4)-bis(5'-guanosyl) tetraphosphate  (cytoplasm)
   Genes: APA1 [YCL050C]